Glucosinolate biosynthesis in Mycobacterium intracellulare (strain ATCC 13950 / DSM 43223 / JCM 6384 / NCTC 13025 / 3600)
Subsystem of Path2Models BMID000000142432, a genome-scale metabolic model of Mycobacterium intracellulare (strain ATCC 13950 / DSM 43223 / JCM 6384 / NCTC 13025 / 3600). It holds 3 reactions and 2 genes.
The model assigns no subsystems; reactions are grouped by the KEGG pathway of their KEGG reaction, so a group may be only a fragment of its pathway. Arrows are two-way because the pipeline did not curate directions.

- 3-methyl-2-oxobutanoate + L-glutamate <=> L-valine zwitterion + 2-oxoglutarate in the intracellular. L-Valine:2-oxoglutarate aminotransferase (EC 2.6.1.42, 2.6.1.6), encoded by OCU_RS35960 [OCU_22500] or OCU_RS47795 [OCU_46970].
- 2-oxoglutarate + L-isoleucine zwitterion <=> (S)-3-methyl-2-oxovalerate + L-glutamate in the intracellular. L-Isoleucine:2-oxoglutarate aminotransferase (EC 2.6.1.42, 2.6.1.67), encoded by OCU_RS35960 [OCU_22500].
- 4-methyl-2-oxopentanoate + L-glutamate <=> L-leucine zwitterion + 2-oxoglutarate in the intracellular. L-Leucine:2-oxoglutarate aminotransferase (EC 2.6.1.42, 2.6.1.6, 2.6.1.67), encoded by OCU_RS35960 [OCU_22500].

Genes: OCU_RS35960, OCU_RS47795